A KEGG organism pathway
Organism: Streptococcus anginosus C238 (Prokaryotes > Bacteria > Bacilli > Streptococcus)
Genes are placed on KEGG's reference pathway by orthology. The organism may not use every step.

Reaction sequence 1
1) Pyruvate + Thiamin diphosphate => 2-(alpha-Hydroxyethyl)thiamine diphosphate. Pyruvate + Thiamin diphosphate <=> 2-(alpha-Hydroxyethyl)thiamine diphosphate + CO2 (R00014, EC 1.2.4.1). Catalysed by pyruvate dehydrogenase E1 component subunit alpha: acoA (SANR_1028); pyruvate dehydrogenase E1 component subunit beta: acoB (SANR_1027).
2) 2-(alpha-Hydroxyethyl)thiamine diphosphate + Enzyme N6-(lipoyl)lysine <=> [Dihydrolipoyllysine-residue acetyltransferase] S-acetyldihydrolipoyllysine + Thiamin diphosphate (R03270, EC 1.2.4.1). Catalysed by pyruvate dehydrogenase E1 component subunit alpha: acoA; pyruvate dehydrogenase E1 component subunit beta: acoB.
3) [Dihydrolipoyllysine-residue acetyltransferase] S-acetyldihydrolipoyllysine => Acetyl-CoA + Enzyme N6-(dihydrolipoyl)lysine. Acetyl-CoA + Enzyme N6-(dihydrolipoyl)lysine <=> CoA + [Dihydrolipoyllysine-residue acetyltransferase] S-acetyldihydrolipoyllysine (R02569, EC 2.3.1.12). Catalysed by pyruvate dehydrogenase E2 component (dihydrolipoyllysine-residue acetyltransferase): acoC (SANR_1026).
  Alternative to steps 1-3: Pyruvate => Acetyl-CoA. Pyruvate + CoA + NAD+ <=> Acetyl-CoA + CO2 + NADH + H+ (R00209, EC 1.2.1.104). Catalysed by pyruvate dehydrogenase E1 component subunit alpha: acoA; pyruvate dehydrogenase E1 component subunit beta: acoB; dihydrolipoyl dehydrogenase: acoL (SANR_1025); pyruvate dehydrogenase E2 component (dihydrolipoyllysine-residue acetyltransferase): acoC.
4) Enzyme N6-(dihydrolipoyl)lysine <=> Enzyme N6-(lipoyl)lysine. Enzyme N6-(dihydrolipoyl)lysine + NAD+ <=> Enzyme N6-(lipoyl)lysine + NADH + H+ (R07618, EC 1.8.1.4). Catalysed by dihydrolipoyl dehydrogenase: acoL.

Further reactions
  Dihydrolipoylprotein <=> Lipoylprotein. Dihydrolipoylprotein + NAD+ <=> Lipoylprotein + NADH + H+ (R03815, EC 1.8.1.4). Catalysed by dihydrolipoyl dehydrogenase: acoL.
  (R)-Lipoate => Lipoyl-AMP. ATP + (R)-Lipoate <=> Diphosphate + Lipoyl-AMP (R07770, EC 6.3.1.20). Catalysed by lipoate---protein ligase: lplA (SANR_1024).
  Octanoic acid => [Lipoyl-carrier protein E2]-N6-octanoyl-L-lysine. ATP + Octanoic acid + Lipoyl-carrier protein E2 <=> [Lipoyl-carrier protein E2]-N6-octanoyl-L-lysine + AMP + Diphosphate (R12429, EC 6.3.1.20). Catalysed by lipoate---protein ligase: lplA.
  (R)-Lipoate => Lipoylprotein. ATP + (R)-Lipoate + Glycine cleavage system H <=> Lipoylprotein + AMP + Diphosphate (R12433, EC 6.3.1.20). Catalysed by lipoate---protein ligase: lplA.
  Dihydrolipoate => Dihydrolipoyl-AMP. ATP + Dihydrolipoate <=> Dihydrolipoyl-AMP + Diphosphate (R12434). Catalysed by lipoate---protein ligase: lplA.
  (R)-Lipoate => Enzyme N6-(lipoyl)lysine. ATP + (R)-Lipoate + Lipoyl-carrier protein E2 <=> Enzyme N6-(lipoyl)lysine + AMP + Diphosphate (R12449, EC 6.3.1.20). Catalysed by lipoate---protein ligase: lplA.

The pathway described above: Lipoic acid metabolism - Streptococcus anginosus C238
KEGG pathway sanc00785
Class: Metabolism > Metabolism of cofactors and vitamins

Modules complete in this genome
  Pyruvate oxidation, pyruvate => acetyl-CoA (M00307)
